One subsystem of AGORA2 Finegoldia magna ATCC 29328, a genome-scale metabolic model of Finegoldia magna ATCC 29328, version 2.01: 8 reactions and 9 genes.

1. Methyltransferase, EC 2.1.1.-
   5 Methyltetrahydropteroyltri L glutamate + S-Adenosyl-L-homocysteine + proton ⇌ S-Adenosyl-L-methionine + Tetrahydropteroyltri L glutamate  (cytosol)
   Genes: g.927.peg.1355
   MetaNetX MNXR29256

2. Adenosylhomocysteinase, EC 3.3.1.1
   S-Adenosyl-L-homocysteine + Water ⇌ Adenosine + L-homocysteine  (cytosol)
   Genes: g.927.peg.1645
   MetaNetX MNXR578

3. S-adenosylhomocysteine nucleosidase reversible, EC 3.2.2.9
   S-Adenosyl-L-homocysteine + Water ⇌ Adenine + S-Ribosyl-L-homocysteine  (cytosol)
   Genes: g.927.peg.538 and g.927.peg.538
   MetaNetX MNXR579

4. S-ribosylhomocysteine cleavage enzyme, EC 4.4.1.21
   S-Ribosyl-L-homocysteine → 4,5-dihydroxy-2,3-pentanedione + L-homocysteine  (cytosol)
   Genes: g.927.peg.1557
   MetaNetX MNXR4623

5. Cysteine Desulfhydrase, EC 4.4.1.1
   L-cysteine + Water → Hydrogen sulfide + Ammonium + Pyruvate  (cytosol)
   Genes: g.927.peg.738
   MetaNetX MNXR82085

6. L-methionine-S-oxide reductase, reversible, EC 1.8.4.13, 1.8.4.14
   L-Methionine Sulfoxide + Reduced thioredoxin ⇌ Water + L-methionine + Oxidized thioredoxin  (cytosol)
   Genes: g.927.peg.1793
   MetaNetX MNXR83306

7. Methionine Adenosyltransferase, EC 2.5.1.6
   ATP + Water + L-methionine → S-Adenosyl-L-methionine + hydrogenphosphate + Diphosphate  (cytosol)
   Genes: g.927.peg.685
   Rhea 21083; KEGG R00177; MetaNetX MNXR101407

8. L-Serine Ammonia-Lyase Ec:4.3.1.17
   L-serine → Ammonium + Pyruvate  (cytosol)
   Genes: g.927.peg.142 and g.927.peg.260
   MetaNetX MNXR84190

Genes: g.927.peg.1355, g.927.peg.1645, g.927.peg.538, g.927.peg.738, g.927.peg.685, g.927.peg.1793, g.927.peg.1557, g.927.peg.142, g.927.peg.260

Subsystem: Methionine and cysteine metabolism